Cardiolipin Biosynthesis CL(i-12:0/a-21:0/a-17:0/a-25:0) (SMP0050472, PW051380)

Organism: Homo sapiens
Category: Disease

Steps
1. NADH + Dihydroxyacetone phosphate + Hydrogen Ion => NAD + Glycerol 3-phosphate; enzyme: Glycerol-3-phosphate dehydrogenase [NAD(+)], cytoplasmic (GPD1)
2. Isododecanoyl-CoA + Glycerol 3-phosphate => Coenzyme A + LPA(i-12:0/0:0); enzyme: Glycerol-3-phosphate acyltransferase 1, mitochondrial (GPAM)
3. LPA(i-12:0/0:0) + Anteisoheneicosanoyl-CoA => Coenzyme A + PA(i-12:0/a-21:0); enzyme: 1-acyl-sn-glycerol-3-phosphate acyltransferase epsilon (AGPAT5)
4. Cytidine triphosphate + PA(i-12:0/a-21:0) => CDP-DG(i-12:0/a-21:0) + Pyrophosphate; enzyme: Phosphatidate cytidylyltransferase 2 (CDS2); EC 2.7.7.41
5. CDP-DG(i-12:0/a-21:0) + Glycerol 3-phosphate => Cytidine monophosphate + PGP(i-12:0/a-21:0); enzyme: CDP-diacylglycerol--glycerol-3-phosphate 3-phosphatidyltransferase, mitochondrial (PGS1); EC 2.7.8.5
6. Water + PGP(i-12:0/a-21:0) => Phosphate + PG(i-12:0/a-21:0); enzyme: Phosphatidylglycerophosphatase and protein-tyrosine phosphatase 1 (PTPMT1)
7. CDP-DG(a-17:0/a-25:0) + PG(i-12:0/a-21:0) => Cytidine monophosphate + CL(i-12:0/a-21:0/a-17:0/a-25:0); enzyme: Cardiolipin synthase (CRLS1)

Linked pathways
Glycolysis via Dihydroxyacetone phosphate

Proteins
Phosphatidate cytidylyltransferase 2 (CDS2, O95674); Cardiolipin synthase (CRLS1, Q9UJA2); CDP-diacylglycerol--glycerol-3-phosphate 3-phosphatidyltransferase, mitochondrial (PGS1, Q32NB8); Glycerol-3-phosphate acyltransferase 1, mitochondrial (GPAM, Q9HCL2); Glycerol-3-phosphate dehydrogenase [NAD(+)], cytoplasmic (GPD1, P21695); Phosphatidylglycerophosphatase and protein-tyrosine phosphatase 1 (PTPMT1, Q8WUK0); 1-acyl-sn-glycerol-3-phosphate acyltransferase epsilon (AGPAT5, Q9NUQ2)

Metabolites
Anteisoheneicosanoyl-CoA; CDP-DG(a-17:0/a-25:0); CDP-DG(i-12:0/a-21:0); CL(i-12:0/a-21:0/a-17:0/a-25:0); Coenzyme A; Cytidine monophosphate; Cytidine triphosphate; Dihydroxyacetone phosphate; Glycerol 3-phosphate; Hydrogen Ion; Isododecanoyl-CoA; LPA(i-12:0/0:0); NAD; NADH; PA(i-12:0/a-21:0); PG(i-12:0/a-21:0); PGP(i-12:0/a-21:0); Phosphate; Pyrophosphate; Water

Summary
Cardiolipin (CL) is an important component of the inner mitochondrial membrane where it constitutes about 20% of the total lipid composition. It is essential for the optimal function of numerous enzymes that are involved in mitochondrial energy metabolism. (Wikipedia) Cardiolipin biosynthesis occurs mainly in the mitochondria, but there also exists an alternative synthesis route for CDP-diacylglycerol that takes place in the endoplasmic reticulum. This second route may supplement this pathway. All membrane-localized enzymes are coloured dark green in the image. First, dihydroxyacetone phosphate (or glycerone phosphate) from glycolysis is used by the cytosolic enzyme glycerol-3-phosphate dehydrogenase [NAD(+)] to synthesize sn-glycerol 3-phosphate. Second, the mitochondrial outer membrane enzyme glycerol-3-phosphate acyltransferase esterifies an acyl-group to the sn-1 position of sn-glycerol 3-phosphate to form 1-acyl-sn-glycerol 3-phosphate (lysophosphatidic acid or LPA). Third, the enzyme 1-acyl-sn-glycerol-3-phosphate acyltransferase converts LPA into phosphatidic acid (PA or 1,2-diacyl-sn-glycerol 3-phosphate) by esterifying an acyl-group to the sn-2 position of the glycerol backbone. PA is then transferred to the inner mitochondrial membrane to continue cardiolipin synthesis. Fourth, magnesium-dependent phosphatidate cytidylyltransferase catalyzes the conversion of PA into CDP-diacylglycerol. Fifth, CDP-diacylglycerol--glycerol-3-phosphate 3-phosphatidyltransferase synthesizes phosphatidylglycerophosphate (PGP). Sixth, phosphatidylglycerophosphatase and protein-tyrosine phosphatase dephosphorylates PGP to form phosphatidylglycerol (PG). Last, cardiolipin synthase catalyzes the synthesis of cardiolipin by transferring a phosphatidyl group from a second CDP-diacylglycerol to PG. It requires a divalent metal cation cofactor. Newly synthesized cardiolipins undergo remodeling, a process carried out by the enzyme tafazzin. A mutated tafazzin gene disrupts this post-synthetic remodeling and causes Barth syndrome (BTHS), an X-linked human disease (PMID: 16973164). BTHS patients seem to lack acyl specificity and consequently, many potential cardiolipin species can exist (PMID: 16226238).

References
PMID 16678169, PMID 21173190, PMID 22409430, PMID 18238778, PMID 16460752, PMID 24549054, PMID 7772607, PMID 14702039, PMID 17974005